Nucleotide Salvage Pathway in an organism or community that the file does not name
Subsystem of ModelinRefCondition_cgly_c (bgoli/cbmpy-dev), a genome-scale metabolic model of an organism or community that the file does not name. It holds 40 reactions.
The model file names no subsystems; reactions are grouped by the subsystem or pathway that their identifiers have in BiGG, VMH, KEGG or MetaCyc, so a group may be only a fragment of its pathway.

- ATP + H+ + Nicotinate D-ribonucleotide <-> Diphosphate + Deamino-NAD+ in the cytosol. nicotinate-nucleotide adenylyltransferase reversible (EC 2.7.7.1, 2.7.7.18), no gene assigned.
- H2O + AMP -> Phosphate + Adenosine in the cytosol. 5'-nucleotidase (AMP) (EC 3.1.3.5), no gene assigned.
- Phosphate + Adenosine <-> Adenine + alpha-D-Ribose 1-phosphate in the cytosol. purine-nucleoside phosphorylase (Adenosine) (EC 2.4.2.1), no gene assigned.
- Adenine + 5-Phospho-alpha-D-ribose 1-diphosphate -> Diphosphate + AMP in the cytosol. adenine phosphoribosyltransferase (EC 2.4.2.7, 2.4.2.8), no gene assigned.
- UDP + Reduced thioredoxin -> H2O + dUDP + Oxidized thioredoxin in the cytosol. ribonucleoside-diphosphate reductase (UDP) (EC 1.17.4.1), no gene assigned.
- ATP + dUDP <-> ADP + dUTP in the cytosol. nucleoside-diphosphate kinase (ATP_dUDP) (EC 2.7.4.6), no gene assigned.
- ATP + dUMP <-> ADP + dUDP in the cytosol. uridylate kinase (dUMP) (EC 2.7.4.13, 2.7.4.4, 2.7.4.9), no gene assigned.
- 5,10-Methylenetetrahydrofolate + dUMP -> 7,8-Dihydrofolate + dTMP in the cytosol. thymidylate synthase (EC 2.1.1.45), no gene assigned.
- ATP + dTMP <-> ADP + dTDP in the cytosol. dTMP kinase (EC 2.7.4.12, 2.7.4.13, 2.7.4.9), no gene assigned.
- ATP + dTDP <-> ADP + dTTP in the cytosol. nucleoside-diphosphate kinase (ATP_dTDP) (EC 2.7.4.6), no gene assigned.
- ATP + UDP <-> ADP + UTP in the cytosol. nucleoside-diphosphate kinase (ATP_UDP) (EC 2.7.4.6), no gene assigned.
- H2O + UTP -> H+ + Diphosphate + UMP in the cytosol. Nucleoside triphosphate pyrophosphorylase (utp) (EC 3.6.1.8, 3.6.1.9), no gene assigned.
- ATP + UMP <-> ADP + UDP in the cytosol. UMP kinase (EC 2.7.4.14, 2.7.4.22, 2.7.4.4), no gene assigned.
- ATP + GDP <-> ADP + GTP in the cytosol. nucleoside-diphosphate kinase (ATP_GDP) (EC 2.7.4.6), no gene assigned.
- H+ + GDP + Phosphoenolpyruvate -> GTP + Pyruvate in the cytosol. pyruvate kinase(3) (EC 2.7.1.40), no gene assigned.
- H+ + Phosphoenolpyruvate + UDP -> Pyruvate + UTP in the cytosol. pyruvate kinase(2) (EC 2.7.1.40), no gene assigned.
- GTP -> Diphosphate + 3',5'-Cyclic GMP in the cytosol. guanylate cyclase (EC 4.6.1.1, 4.6.1.2), no gene assigned.
- H2O + ADPribose -> 2 H+ + AMP + alpha-D-Ribose 5-phosphate in the cytosol. ADPribose diphosphatase (EC 3.6.1.13), no gene assigned.
- ATP + Thymidine -> ADP + H+ + dTMP in the cytosol. thymidine kinase (ATP_thymidine) (EC 2.7.1.145, 2.7.1.21), no gene assigned.
- ITP + H2O -> IMP + Diphosphate + H+ in the cytosol. Nucleoside triphosphate pyrophosphorylase (itp) (EC 3.6.1.-, 3.6.1.8, 3.6.1.9), no gene assigned.
- GDP + Reduced thioredoxin -> H2O + dGDP + Oxidized thioredoxin in the cytosol. ribonucleoside-diphosphate reductase (GDP) (EC 1.17.4.1), no gene assigned.
- ATP + dGDP <-> ADP + dGTP in the cytosol. nucleoside-diphosphate kinase (ATP_dGDP) (EC 2.7.4.6), no gene assigned.
- H2O + dGTP -> Inorganic triphosphate + Deoxyguanosine in the cytosol. Nucleoside triphosphate tripolyhydrolase (EC 3.1.5.1), no gene assigned.
- ADP + Reduced thioredoxin -> H2O + dADP + Oxidized thioredoxin in the cytosol. ribonucleoside-diphosphate reductase (ADP) (EC 1.17.4.1), no gene assigned.
- ATP + dADP <-> ADP + dATP in the cytosol. nucleoside-diphosphate kinase (ATP_dADP) (EC 2.7.4.6), no gene assigned.
- ATP + CMP <-> ADP + CDP in the cytosol. cytidylate kinase (CMP) (EC 2.7.4.14, 2.7.4.25), no gene assigned.
- ATP + CDP <-> ADP + CTP in the cytosol. nucleoside-diphosphate kinase (ATP_CDP) (EC 2.7.4.6), no gene assigned.
- H2O + CTP -> H+ + Diphosphate + CMP in the cytosol. Nucleoside triphosphate pyrophosphorylase (ctp) (EC 3.6.1.65, 3.6.1.8, 3.6.1.9), no gene assigned.
- H+ + CDP + Phosphoenolpyruvate -> Pyruvate + CTP in the cytosol. pyruvate kinase(4) (EC 2.7.1.40), no gene assigned.
- CDP + Reduced thioredoxin -> H2O + dCDP + Oxidized thioredoxin in the cytosol. ribonucleoside-diphosphate reductase (CDP) (EC 1.17.4.1), no gene assigned.
- ATP + dCDP <-> ADP + dCTP in the cytosol. nucleoside-diphosphate kinase (ATP_dCDP) (EC 2.7.4.6), no gene assigned.
- H+ + H2O + dCTP -> Ammonium + dUTP in the cytosol. dCTP deaminase (EC 3.5.4.13), no gene assigned.
- H2O + CMP -> Phosphate + Cytidine in the cytosol. 5'-nucleotidase (CMP) (EC 3.1.3.5, 3.1.3.91), no gene assigned.
- ATP + AMP <-> 2 ADP in the cytosol. adenylate kinase (EC 2.7.4.3), no gene assigned.
- H2O + GTP -> H+ + Diphosphate + GMP in the cytosol. Nucleoside triphosphate pyrophosphorylase (gtp) (EC 3.6.1.-, 3.6.1.8, 3.6.1.9), no gene assigned.
- ATP + GMP <-> ADP + GDP in the cytosol. guanylate kinase (GMP_ATP) (EC 2.7.4.8), no gene assigned.
- ATP -> Diphosphate + 3',5'-Cyclic AMP, Adenosine 3[-,5[-cyclic monophosphate, Cyclic adenylic acid in the cytosol. adenylate cyclase (EC 4.6.1.1), no gene assigned.
- H2O + AMP -> alpha-D-Ribose 5-phosphate + Adenine in the cytosol. AMP nucleosidase (EC 3.2.2.4), no gene assigned.
- H+ + H2O + Cytosine -> Ammonium + Uracil in the cytosol. Cytosine deaminase (EC 3.5.4.1), no gene assigned.
- 5-Phospho-alpha-D-ribose 1-diphosphate + Uracil -> Diphosphate + UMP in the cytosol. uracil phosphoribosyltransferase (EC 2.4.2.9), no gene assigned.